One subsystem of AGORA2 Escherichia coli TA143, a genome-scale metabolic model of Escherichia coli TA143, version 2.01: 14 reactions and 14 genes.

- 5-amino-1-(5-phospho-D-ribosyl)imidazole + Water => 4-Amino-5-hydroxymethyl-2-methylpyrimidine + glycolaldehyde + 0.5 O2 + hydrogenphosphate in the cytosol. 4-amino-5-hydroxymethyl-2-methylpyrimidine synthetase, encoded by ECMG_RS02095. MetaNetX MNXR80464.
- 4-Amino-5-hydroxymethyl-2-methylpyrimidine + ATP => 4-Amino-2-methyl-5-phosphomethylpyrimidine + ADP + proton in the cytosol. hydroxymethylpyrimidine kinase (ATP) (EC 2.7.1.49), encoded by ECMG_RS11690. MetaNetX MNXR2985.
- 4-Amino-2-methyl-5-phosphomethylpyrimidine + ATP => 2-Methyl-4-amino-5-hydroxymethylpyrimidine diphosphate + ADP in the cytosol. phosphomethylpyrimidine kinase (EC 2.7.4.7), encoded by 656437.3.2361_18.peg. MetaNetX MNXR69768.
- 2-Methyl-4-amino-5-hydroxymethylpyrimidine diphosphate + 4-Methyl-5-(2-phosphoethyl)-thiazole + proton => Diphosphate + Thiamin monophosphate in the cytosol. thiamine-phosphate diphosphorylase (EC 2.5.1.3), encoded by ECMG_RS02100. MetaNetX MNXR55960.
- Water + Thiamin monophosphate => hydrogenphosphate + Thiamin in the cytosol. Thiamin Phosphatase (EC 3.1.3.1, 3.1.3.100, 3.1.3.2), no gene assigned. KEGG R02135; MetaNetX MNXR104823.
- ATP + Thiamin => ADP + proton + Thiamin monophosphate in the cytosol. thiamine kinase (EC 2.7.1.89), encoded by ECMG_RS16430.
- ATP + Thiamin monophosphate => ADP + Thiamine diphosphate in the cytosol. thiamine-phosphate kinase (EC 2.7.4.16), encoded by ECMG_RS19745.
- 2-Methyl-4-amino-5-hydroxymethylpyrimidine diphosphate + 4-Methyl-5-[2-(phosphonooxy)ethyl]-1,3-thiazole-2-carboxylate + 2 proton <=> Carbon dioxide + Diphosphate + Thiamin monophosphate in the cytosol. Thiamine-phosphate diphosphorylase, encoded by 656437.3.4485_5.peg.
- 5-amino-1-(5-phospho-D-ribosyl)imidazole + Water + Nicotinamide adenine dinucleotide => 4-Amino-2-methyl-5-phosphomethylpyrimidine + 2 Formate + 3 proton + Nicotinamide adenine dinucleotide - reduced in the cytosol. 4-amino-2-methyl-5-phosphomethylpyrimidine synthetase, no gene assigned. MetaNetX MNXR68362.
- 5-amino-1-(5-phospho-D-ribosyl)imidazole + S-Adenosyl-L-methionine => 4-Amino-2-methyl-5-phosphomethylpyrimidine + carbon monoxide + 5-Deoxyadenosine + Formate + 2 proton + L-methionine in the cytosol. 4-amino-2-methyl-5-phosphomethylpyrimidine synthetase, encoded by 656437.3.4486_16.peg.
- 4-Methyl-5-(2-hydroxyethyl)-thiazole + ATP => 4-Methyl-5-(2-phosphoethyl)-thiazole + ADP + proton in the cytosol. hydroxyethylthiazole kinase (EC 2.7.1.50), encoded by ECMG_RS11685. MetaNetX MNXR2946.
- Adenylyl-[ThiS protein] + S-sulfanylcysteine-[IscS protein] + Nicotinamide adenine dinucleotide phosphate - reduced <=> AMP + HS-[IscS protein] + Nicotinamide adenine dinucleotide phosphate + Thiocarboxy-[ThiS protein] in the cytosol. tRNA uracil 4-sulfurtransferase, encoded by 656437.3.506_15.peg.
- 1-deoxy-D-xylulose 5-phosphate + Iminoglycine + Thiocarboxy-[ThiS protein] <=> 2-[(2R,5Z)-2-Carboxy-4-methylthiazol-5(2H)-ylidene]ethyl phosphate + 2 Water + proton + [ThiS protein] in the cytosol. Thiazole synthase, encoded by 656437.3.4482.peg.
- ATP + L-cysteine + 1-deoxy-D-xylulose 5-phosphate + L-tyrosine => 4-Hydroxy-benzyl alcohol + 4-Methyl-5-(2-phosphoethyl)-thiazole + L-alanine + AMP + Carbon dioxide + Water + proton + Diphosphate in the cytosol. thiazole phosphate synthesis, encoded by ECMG_RS02110 and unknown gene and ECMG_RS02115 and unknown genes and ECMG_RS02105. MetaNetX MNXR69971.

Genes: ECMG_RS02095, 656437.3.4486_16.peg, 656437.3.4482.peg, ECMG_RS11685, ECMG_RS11690, 656437.3.2361_18.peg, 656437.3.506_15.peg, ECMG_RS02110, ECMG_RS02115, ECMG_RS02105, ECMG_RS16430, ECMG_RS19745, ECMG_RS02100, 656437.3.4485_5.peg

Subsystem: Thiamine metabolism